# Biosynthesis of unsaturated fatty acids - Acinetobacter sp. NCu2D-2
KEGG pathway aciu01040
Organism: Acinetobacter sp. NCu2D-2 (Prokaryotes > Bacteria > other Gammaproteobacteria > Acinetobacter)
Projected from a reference pathway through KEGG orthologs, so not all of it need apply to this organism.
Class: Metabolism > Lipid metabolism

Reactions
- Palmitoyl-CoA => Hexadecanoic acid. Palmitoyl-CoA + H2O <=> CoA + Hexadecanoic acid (R01274, EC 3.1.2.2, 3.1.2.20, 3.1.2.-). Catalysed by acyl-CoA thioesterase I: A3K93_03355; acyl-CoA thioesterase II: A3K93_10595; acyl-CoA thioesterase: A3K93_10135.
- Stearoyl-CoA => Oleoyl-CoA. Stearoyl-CoA + 2 Ferrocytochrome b5 + Oxygen + 2 H+ <=> Oleoyl-CoA + 2 Ferricytochrome b5 + 2 H2O (R02222, EC 1.14.19.1). Catalysed by stearoyl-CoA desaturase (Delta-9 desaturase): A3K93_02080.
- Links Stearoyl-CoA and Oleoyl-CoA. Stearoyl-CoA + NADPH + H+ + Oxygen <=> Oleoyl-CoA + NADP+ + 2 H2O (R12048, EC 1.14.19.-). Catalysed by NADPH-dependent stearoyl-CoA 9-desaturase: A3K93_05970, A3K93_04875; stearoyl-CoA 9-desaturase NADPH oxidoreductase: A3K93_05975, A3K93_04870.
- Palmitoyl-CoA => Palmitoleoyl-CoA. Palmitoyl-CoA + 2 Ferrocytochrome b5 + Oxygen + 2 H+ <=> Palmitoleoyl-CoA + 2 Ferricytochrome b5 + 2 H2O (R12173, EC 1.14.19.1). Catalysed by stearoyl-CoA desaturase (Delta-9 desaturase): A3K93_02080.
